Automatically generated from KEGG database (eljungqvist/eciGEL): Pentose phosphate pathway, Carbon fixation in photosynthetic organisms
Organism: an organism or community that the file does not name
4 reactions and 2 genes.

- D-Ribose 5-phosphate => D-Ribulose 5-phosphate in the cytosol. D-ribose-5-phosphate aldose-ketose-isomerase (EC 5.3.1.6), encoded by IB49_09400. Included by getKEGGModelForOrganism (using HMMs)
- D-Ribulose 5-phosphate => D-Ribose 5-phosphate in the cytosol. D-ribose-5-phosphate aldose-ketose-isomerase (reversible) (EC 5.3.1.6), encoded by IB49_09400. Included by getKEGGModelForOrganism (using HMMs)
- D-Ribose 5-phosphate + D-Xylulose 5-phosphate => D-Glyceraldehyde 3-phosphate + Sedoheptulose 7-phosphate in the cytosol. sedoheptulose-7-phosphate:D-glyceraldehyde-3-phosphate glycolaldehyde transferase (reversible) (EC 2.2.1.1), encoded by IB49_16905. Included by getKEGGModelForOrganism (using HMMs)
- D-Glyceraldehyde 3-phosphate + Sedoheptulose 7-phosphate => D-Ribose 5-phosphate + D-Xylulose 5-phosphate in the cytosol. sedoheptulose-7-phosphate:D-glyceraldehyde-3-phosphate glycolaldehyde transferase (EC 2.2.1.1), encoded by IB49_16905. Included by getKEGGModelForOrganism (using HMMs)

Genes: IB49_09400, IB49_16905